One subsystem of Path2Models BMID000000141949, a genome-scale metabolic model of Methanocaldococcus infernus (strain DSM 11812 / JCM 15783 / ME): 20 reactions and 26 genes.
The model assigns no subsystems; reactions are grouped by the KEGG pathway of their KEGG reaction, so a group may be only a fragment of its pathway. Arrows are two-way because the pipeline did not curate directions.

1. 5-phosphoribosylamine:diphosphate phospho-alpha-D-ribosyltransferase (glutamate-amidating), EC 2.4.2.14
   H2O + L-glutamine zwitterion + 5-phosphoribosyl diphosphate <-> diphosphate(3-) + 5-phosphonato-D-ribosylaminium(1-) + L-glutamate  (intracellular)
   Genes: purF [Metin_0356] or MetaCyc_GHL3_360_MONOMER
   KEGG R01072

2. hydrogen-carbonate:L-glutamine amido-ligase (ADP-forming, carbamate-phosphorylating), EC 6.3.5.5
   H2O + 2 ATP + L-glutamine zwitterion + bicarbonate <-> 2 H(+) + carbamoyl phosphate(2-) + 2 ADP + L-glutamate + phosphate  (intracellular)
   Genes: carB [Metin_0683] or carA [Metin_0684] or MetaCyc_GHL3_692_MONOMER or MetaCyc_GHL3_693_MONOMER
   KEGG R00575

3. carbamoyl-phosphate:L-aspartate carbamoyltransferase, EC 2.1.3.2
   H(+) + N-carbamoyl-L-aspartate(2-) + phosphate <-> carbamoyl phosphate(2-) + L-aspartate(1-)  (intracellular)
   Genes: pyrI [Metin_0204] or pyrB [Metin_0260] or MetaCyc_GHL3_206_MONOMER or MetaCyc_GHL3_262_MONOMER
   KEGG R01397

4. IMP:L-aspartate ligase (GDP-forming), EC 6.3.4.4
   H(+) + IMP(2-) + L-aspartate(1-) + GTP <-> 2 H(+) + GDP(2-) + N(6)-(1,2-dicarboxylatoethyl)-AMP(4-) + phosphate  (intracellular)
   Genes: METIN_RS05175 [Metin_1037] or MetaCyc_GHL3_1057_MONOMER
   KEGG R01135

5. N6-(1,2-dicarboxyethyl)AMP AMP-lyase (fumarate-forming), EC 4.3.2.2
   AMP + fumarate(2-) <-> N(6)-(1,2-dicarboxylatoethyl)-AMP(4-)  (intracellular)
   Genes: purB [Metin_1243] or MetaCyc_GHL3_1264_MONOMER
   KEGG R01083

6. L-aspartate:L-glutamine amido-ligase (AMP-forming), EC 6.3.5.4
   H2O + ATP + L-glutamine zwitterion + L-aspartate(1-) <-> H(+) + diphosphate(3-) + AMP + L-asparagine zwitterion + L-glutamate  (intracellular)
   Genes: asnB [Metin_1402] or asnB [Metin_1460] or MetaCyc_GHL3_1443_MONOMER or MetaCyc_GHL3_1503_MONOMER
   KEGG R00578

7. L-aspartate:ammonia ligase (AMP-forming), EC 6.3.1.1, 6.3.5.4
   H(+) + diphosphate(3-) + AMP + L-asparagine zwitterion <-> NH4(+) + ATP + L-aspartate(1-)  (intracellular)
   Genes: asnB [Metin_1402] or asnB [Metin_1460] or MetaCyc_GHL3_1443_MONOMER or MetaCyc_GHL3_1503_MONOMER
   KEGG R00483

8. L-Aspartate:2-oxoglutarate aminotransferase, EC 2.6.1.1
   oxaloacetate + L-glutamate <-> 2-oxoglutarate + L-aspartate(1-)  (intracellular)
   Genes: METIN_RS02940 [Metin_0592]
   KEGG R00355

9. L-glutamate:NAD+ oxidoreductase (transaminating), EC 1.4.1.14
   H(+) + NADH(2-) + 2-oxoglutarate + L-glutamine zwitterion <-> NAD(+) + 2 L-glutamate  (intracellular)
   Genes: METIN_RS02940 [Metin_0592] or asnB [Metin_1402] or asnB [Metin_1460]
   KEGG R00093

10. L-Glutamate:ammonia ligase (ADP-forming), EC 6.3.1.2
   H(+) + L-glutamine zwitterion + ADP + phosphate <-> NH4(+) + ATP + L-glutamate  (intracellular)
   Genes: glnA [Metin_0437] or MetaCyc_GHL3_443_MONOMER
   KEGG R00253

11. L-glutamine:D-fructose-6-phosphate isomerase (deaminating), EC 2.6.1.16
   L-glutamine zwitterion + beta-D-fructofuranose 6-phosphate(2-) <-> 2-ammonio-2-deoxy-D-glucopyranose 6-phosphate(1-) + L-glutamate  (intracellular)
   Genes: glmS [Metin_1335]
   KEGG R00768

12. L-Glutamine amidohydrolase, EC 1.4.1.13, 1.4.7.1, 3.5.1.2, 3.5.1.38, 4.3.3.6, 6.3.5.4, 6.3.5.5
   H2O + L-glutamine zwitterion <-> NH4(+) + L-glutamate  (intracellular)
   Genes: glnA [Metin_0437] or MetaCyc_GHL3_692_MONOMER or MetaCyc_GHL3_693_MONOMER or MetaCyc_GHL3_1443_MONOMER or MetaCyc_GHL3_883_MONOMER or MetaCyc_GHL3_1503_MONOMER
   KEGG R00256

13. L-Glutamate:NADP+ oxidoreductase (transaminating), EC 1.4.1.13
   H(+) + 2-oxoglutarate + L-glutamine zwitterion + NADPH <-> NADP(+) + 2 L-glutamate  (intracellular)
   Genes: METIN_RS02940 [Metin_0592] or asnB [Metin_1402] or asnB [Metin_1460] or MetaCyc_GHL3_883_MONOMER
   KEGG R00114

14. L-glutamate:NAD+ oxidoreductase (deaminating), EC 1.4.1.2, 1.4.1.3, 1.4.1.4
   H2O + NAD(+) + L-glutamate <-> H(+) + NADH(2-) + NH4(+) + 2-oxoglutarate  (intracellular)
   Genes: METIN_RS02940 [Metin_0592]
   KEGG R00243

15. L-Glutamate:NADP+ oxidoreductase (deaminating), EC 1.4.1.13, 1.4.1.2, 1.4.1.3, 1.4.1.4
   H2O + NADP(+) + L-glutamate <-> H(+) + NH4(+) + 2-oxoglutarate + NADPH  (intracellular)
   Genes: METIN_RS02940 [Metin_0592] or MetaCyc_GHL3_883_MONOMER
   KEGG R00248

16. L-Alanine:2-oxoglutarate aminotransferase, EC 2.6.1.2
   pyruvate + L-glutamate <-> 2-oxoglutarate + L-alanine zwitterion  (intracellular)
   Genes: METIN_RS02940 [Metin_0592]
   KEGG R00258

17. L-Asparagine amidohydrolase, EC 3.5.1.1, 3.5.1.38, 3.5.5.4
   NH4(+) + L-aspartate(1-) <-> L-asparagine zwitterion + H2O  (intracellular)
   Genes: asnB [Metin_1402] or asnB [Metin_1460]
   KEGG R00485

18. Carbon-dioxide:ammonia ligase (ADP-forming,carbamate-phosphorylating), EC 6.3.4.16
   3 H(+) + carbamoyl phosphate(2-) + 2 ADP + phosphate <-> CO(2) + NH4(+) + H2O + 2 ATP  (intracellular)
   Genes: MetaCyc_GHL3_692_MONOMER or MetaCyc_GHL3_693_MONOMER
   KEGG R00149

19. L-Citrulline:L-aspartate ligase (AMP-forming), EC 6.3.4.5
   H(+) + diphosphate(3-) + AMP + (N(omega)-L-arginino)succinate(1-) <-> L-citrulline zwitterion + ATP + L-aspartate(1-)  (intracellular)
   Genes: METIN_RS06175 [Metin_1236] or MetaCyc_GHL3_1257_MONOMER
   KEGG R01954

20. 2-(Nomega-L-arginino)succinate arginine-lyase (fumarate-forming), EC 4.3.2.1
   L-argininium(1+) + fumarate(2-) <-> (N(omega)-L-arginino)succinate(1-)  (intracellular)
   Genes: argH [Metin_0880] or MetaCyc_GHL3_896_MONOMER
   KEGG R01086

Genes: purF, MetaCyc_GHL3_360_MONOMER, purB, MetaCyc_GHL3_1264_MONOMER, METIN_RS05175, MetaCyc_GHL3_1057_MONOMER, carB, carA, MetaCyc_GHL3_692_MONOMER, MetaCyc_GHL3_693_MONOMER, pyrI, pyrB, MetaCyc_GHL3_206_MONOMER, MetaCyc_GHL3_262_MONOMER, asnB, MetaCyc_GHL3_1443_MONOMER, MetaCyc_GHL3_1503_MONOMER, METIN_RS02940, METIN_RS06175, MetaCyc_GHL3_1257_MONOMER, argH, MetaCyc_GHL3_896_MONOMER, glnA, MetaCyc_GHL3_443_MONOMER, glmS, MetaCyc_GHL3_883_MONOMER

Subsystem: Alanine, aspartate and glutamate metabolism